Pantoea.dispersa_25_model (LanCong07/maize): genome-scale metabolic model of Pantoea dispersa
File Pantoea.dispersa_25_model.json in the GitHub repository LanCong07/maize.

The model has 317 reactions, 298 metabolites and 19 genes. Metabolites by compartment: cytosol 194, extracellular space 76, periplasm 28.
The model file names no subsystems; reactions are grouped by the subsystem or pathway that their identifiers have in BiGG, VMH, KEGG or MetaCyc, so a group may be only a fragment of its pathway.

Subsystems (reactions, genes):
- Reactions with no subsystem: 74, 1
- Transport: 31, 0
- Cofactor and Prosthetic Group Biosynthesis: 24, 4
- Transport, Outer Membrane Porin: 13, 0
- Transport, extracellular: 12, 0
- Membrane Lipid Metabolism: 10, 1
- Arginine and proline metabolism: 9, 2
- Murein Recycling: 8, 0
- ATP-driven transport: 8, 0
- Transport, Outer Membrane: 8, 1
- Nucleotide Salvage Pathway: 7, 1
- Transport, Inner Membrane: 7, 2
- Cell Envelope Biosynthesis: 7, 0
- Oxidative Phosphorylation: 7, 2
- Aromatic Compounds Degradation, Nicotinic acid pathway: 6, 1
- Murein Biosynthesis: 5, 1
- Pentose phosphate pathway: 5, 1
- Pyruvate metabolism: 4, 1
- Fatty Acid Degradation: 4, 1
- Sterol Biosynthesis: 4, 0
- Purine and Pyrimidine Biosynthesis: 4, 1
- Methionine Metabolism: 3, 1
- Citric Acid Cycle: 3, 1
- Transport of unknown mechanism: 3, 0
- Amino Acid Metabolism: 3, 0
- Threonine and Lysine Metabolism: 3, 0
- Folate Metabolism: 3, 1
- Exchange and demand reactions: 2, 0
- Purine metabolism: 2, 0
- Aromatic Compound degradation: 2, 0
- Inorganic Ion Transport and Metabolism: 2, 1
- Inorganic polyphosphates metabolism: 2, 0
- Lipids: 1, 1
- Pyruvate Met: 1, 0
- Purine synthesis: 1, 0
- Ubiquinone Biosynthesis: 1, 0
- Cysteine Metabolism: 1, 0
- ROS Detoxification: 1, 1
- Nitrogen metabolism: 1, 0
- Cell Envelope Biosynthesis, Cellulose Metabolism: 1, 1
- Nucleotide Metabolism: 1, 0
- Other Amino Acid Metabolism: 1, 0
- Fatty Acid Metabolism: 1, 0
- Methane metabolism: 1, 1
- Iron uptake and metabolism: 1, 0
- Cofactor and Prosthetic Group Metabolism: 1, 0
- Butanoate metabolism: 1, 0
- Transport, ABC system: 1, 0
- Cholesterol metabolism: 1, 0
- Oxidoreduction of electron transfer metabolites: 1, 0
- Nucleotides and nucleic acids: 1, 0
- CoA Biosynthesis: 1, 0
- Glycolysis / Gluconeogenesis: 1, 0
- Purine metabolism (De novo): 1, 0
- Histidine metabolism: 1, 0
- Pyrimidine metabolism: 1, 0
- Folate biosynthesis: 1, 0
- Thiamine metabolism: 1, 0
- Tyrosine, Tryptophan, and Phenylalanine Metabolism: 1, 0
- PEP-dependent transporter: 1, 0
- Aminosugar metabolism: 1, 0
- Cell Wall/Membrane/Envelope Metabolism: 1, 0
- Amino sugar and nucleotide sugar metabolism: 1, 0
- Biomass and maintenance functions: 1, 0

Biomass reaction Biomass reaction: 0.000223 10-Formyltetrahydrofolate + 0.513689 L-Alanine + 0.000223 S-Adenosyl-L-methionine + 0.295792 L-Arginine + 0.241055 L-Asparagine + 0.241055 L-Aspartate + 54.1248 ATP + 0.005205 Calcium + 0.005205 Chloride + 0.000576 Coenzyme A + 0.0001 Co2+ + 0.133508 CTP + 0.000709 Copper + 0.09158 L-Cysteine + 0.026166 DATP + 0.027017 DCTP + 0.027017 DGTP + 0.026166 DTTP + 0.000223 Flavin adenine dinucleotide oxidized + 0.006715 Fe2+ + 0.007808 Iron (Fe3+) + 0.26316 L-Glutamine + 0.26316 L-Glutamate + 0.612638 Glycine + 0.215096 GTP + 48.6015 H2O + 0.094738 L-Histidine + 0.290529 L-Isoleucine + 0.195193 Potassium + 0.450531 L-Leucine + 0.343161 L-Lysine + 0.153686 L-Methionine + 0.008675 Magnesium + 0.000223 5,10-Methylenetetrahydrofolate + 0.000691 Manganese + 0.0001 Menaquinol 8 + 0.001831 Nicotinamide adenine dinucleotide + 0.000447 Nicotinamide adenine dinucleotide phosphate + 0.185265 L-Phenylalanine + 0.221055 L-Proline + 0.000223 Pyridoxal 5'-phosphate + 0.000223 Riboflavin C17H20N4O6 + 0.215792 L-Serine + 0.004338 Sulfate + 0.000223 5,6,7,8-Tetrahydrofolate + 0.000223 Thiamine diphosphate + 0.253687 L-Threonine + 0.056843 L-Tryptophan + 0.137896 L-Tyrosine + 0.1 Undecaprenyl-diphospho-N-acetylmuramoyl-(N-acetylglucosamine)-L-ala-D-glu-meso-2,6-diaminopimeloyl-D-ala-D-ala + 0.144104 UTP + 0.423162 L-Valine + 0.000341 Zinc => 53.95 ADP + 53.95 H+ + 53.9457 Phosphate + 0.773903 Diphosphate